A KEGG organism pathway
Organism: Bacillus anthracis Vollum (Prokaryotes > Bacteria > Bacilli > Bacillus)
Projected from a reference pathway through KEGG orthologs, so not all of it need apply to this organism.

[Reaction sequence 1]
1. L-Aspartate => 4-Phospho-L-aspartate. ATP + L-Aspartate <=> ADP + 4-Phospho-L-aspartate (R00480, EC 2.7.2.4). Catalysed by aspartate kinase: DJ46_621, DJ46_2639.
2. 4-Phospho-L-aspartate => L-Aspartate 4-semialdehyde. L-Aspartate 4-semialdehyde + Orthophosphate + NADP+ <=> 4-Phospho-L-aspartate + NADPH + H+ (R02291, EC 1.2.1.11). Catalysed by aspartate-semialdehyde dehydrogenase: asd (DJ46_1225), asd (DJ46_2640).
3. L-Aspartate 4-semialdehyde => (2S,4S)-4-Hydroxy-2,3,4,5-tetrahydrodipicolinate. L-Aspartate 4-semialdehyde + Pyruvate <=> (2S,4S)-4-Hydroxy-2,3,4,5-tetrahydrodipicolinate + H2O (R10147, EC 4.3.3.7). Catalysed by 4-hydroxy-tetrahydrodipicolinate synthase: dapA (DJ46_1607), dapA (DJ46_2638).
4. (2S,4S)-4-Hydroxy-2,3,4,5-tetrahydrodipicolinate => 2,3,4,5-Tetrahydrodipicolinate. 2,3,4,5-Tetrahydrodipicolinate + NAD+ + H2O <=> (2S,4S)-4-Hydroxy-2,3,4,5-tetrahydrodipicolinate + NADH + H+ (R04198, EC 1.17.1.8). Catalysed by 4-hydroxy-tetrahydrodipicolinate reductase: dapB (DJ46_375). Alternatively: 2,3,4,5-Tetrahydrodipicolinate + NADP+ + H2O <=> (2S,4S)-4-Hydroxy-2,3,4,5-tetrahydrodipicolinate + NADPH + H+ (R04199, EC 1.17.1.8). Catalysed by 4-hydroxy-tetrahydrodipicolinate reductase: dapB.
5. 2,3,4,5-Tetrahydrodipicolinate => N-Acetyl-L-2-amino-6-oxopimelate. 2,3,4,5-Tetrahydrodipicolinate + Acetyl-CoA + H2O <=> N-Acetyl-L-2-amino-6-oxopimelate + CoA (R04364, EC 2.3.1.89). Catalysed by tetrahydrodipicolinate N-acetyltransferase: dapD (DJ46_2890).
6. N-Acetyl-L-2-amino-6-oxopimelate => N6-Acetyl-LL-2,6-diaminoheptanedioate. N6-Acetyl-LL-2,6-diaminoheptanedioate + 2-Oxoglutarate <=> N-Acetyl-L-2-amino-6-oxopimelate + L-Glutamate (R04467, EC 2.6.1.-). Catalysed by aminotransferase: DJ46_2918.
7. N6-Acetyl-LL-2,6-diaminoheptanedioate <=> LL-2,6-Diaminoheptanedioate. N6-Acetyl-LL-2,6-diaminoheptanedioate + H2O <=> Acetate + LL-2,6-Diaminoheptanedioate (R02733, EC 3.5.1.47). Catalysed by N-acetyldiaminopimelate deacetylase: DJ46_2889.
8. LL-2,6-Diaminoheptanedioate <=> meso-2,6-Diaminoheptanedioate (R02735, EC 5.1.1.7). Catalysed by diaminopimelate epimerase: dapF (DJ46_3850).
9. meso-2,6-Diaminoheptanedioate => L-Lysine. meso-2,6-Diaminoheptanedioate <=> L-Lysine + CO2 (R00451, EC 4.1.1.20). Catalysed by diaminopimelate decarboxylase: lysA (DJ46_264).

[Reaction sequence 2 (genes listed for only part of it)]
1. L-Aspartate => 4-Phospho-L-aspartate. Reaction R00480 (DJ46_621, DJ46_2639), as in step 1 of reaction sequence 1.
2. 4-Phospho-L-aspartate => L-Aspartate 4-semialdehyde. Reaction R02291 (asd), as in step 2 of reaction sequence 1.
3. L-Aspartate 4-semialdehyde => (2S,4S)-4-Hydroxy-2,3,4,5-tetrahydrodipicolinate. Reaction R10147 (dapA), as in step 3 of reaction sequence 1.
4. (2S,4S)-4-Hydroxy-2,3,4,5-tetrahydrodipicolinate => 2,3,4,5-Tetrahydrodipicolinate. Reaction R04198 (dapB), as in step 4 of reaction sequence 1. Alternatively: Reaction R04199 (dapB), as in step 4 of reaction sequence 1.
5. 2,3,4,5-Tetrahydrodipicolinate => N-Succinyl-2-L-amino-6-oxoheptanedioate. Reaction R04365. No gene is listed for this step.
6. N-Succinyl-2-L-amino-6-oxoheptanedioate <=> N-Succinyl-LL-2,6-diaminoheptanedioate. N-Succinyl-LL-2,6-diaminoheptanedioate + 2-Oxoglutarate <=> N-Succinyl-2-L-amino-6-oxoheptanedioate + L-Glutamate (R04475, EC 2.6.1.17). Catalysed by acetylornithine/N-succinyldiaminopimelate aminotransferase: DJ46_1788, argD (DJ46_3040).
7. N-Succinyl-LL-2,6-diaminoheptanedioate => LL-2,6-Diaminoheptanedioate. N-Succinyl-LL-2,6-diaminoheptanedioate + H2O <=> Succinate + LL-2,6-Diaminoheptanedioate (R02734, EC 3.5.1.18). Catalysed by succinyl-diaminopimelate desuccinylase: DJ46_3618.
8. LL-2,6-Diaminoheptanedioate <=> meso-2,6-Diaminoheptanedioate. Reaction R02735 (dapF), as in step 8 of reaction sequence 1.
9. meso-2,6-Diaminoheptanedioate => L-Lysine. Reaction R00451 (lysA), as in step 9 of reaction sequence 1.

[Further reactions]
- 2,3,4,5-Tetrahydrodipicolinate <=> LL-2,6-Diaminoheptanedioate. LL-2,6-Diaminoheptanedioate + 2-Oxoglutarate <=> 2,3,4,5-Tetrahydrodipicolinate + L-Glutamate + H2O (R07613, EC 2.6.1.83). Catalysed by LL-diaminopimelate aminotransferase: DJ46_1667.
- meso-2,6-Diaminoheptanedioate => UDP-N-acetylmuramoyl-L-alanyl-gamma-D-glutamyl-meso-2,6-diaminopimelate. ATP + UDP-N-acetylmuramoyl-L-alanyl-D-glutamate + meso-2,6-Diaminoheptanedioate <=> ADP + Orthophosphate + UDP-N-acetylmuramoyl-L-alanyl-gamma-D-glutamyl-meso-2,6-diaminopimelate (R02788, EC 6.3.2.13). Catalysed by UDP-N-acetylmuramoyl-L-alanyl-D-glutamate--2,6-diaminopimelate ligase: murE (DJ46_1372), murE (DJ46_2753).
- UDP-N-acetylmuramoyl-L-alanyl-gamma-D-glutamyl-meso-2,6-diaminopimelate => UDP-N-acetylmuramoyl-L-alanyl-D-glutamyl-6-carboxy-L-lysyl-D-alanyl-D-alanine. ATP + UDP-N-acetylmuramoyl-L-alanyl-gamma-D-glutamyl-meso-2,6-diaminopimelate + D-Alanyl-D-alanine <=> ADP + Orthophosphate + UDP-N-acetylmuramoyl-L-alanyl-D-glutamyl-6-carboxy-L-lysyl-D-alanyl-D-alanine (R04617, EC 6.3.2.10). Catalysed by UDP-N-acetylmuramoyl-tripeptide--D-alanyl-D-alanine ligase: murF (DJ46_4652), DJ46_982.
- L-Homoserine <=> L-Aspartate 4-semialdehyde. L-Homoserine + NAD+ <=> L-Aspartate 4-semialdehyde + NADH + H+ (R01773, EC 1.1.1.3). Catalysed by homoserine dehydrogenase: DJ46_1391, DJ46_773, DJ46_4300.
- L-Homoserine <=> L-Aspartate 4-semialdehyde. L-Homoserine + NADP+ <=> L-Aspartate 4-semialdehyde + NADPH + H+ (R01775, EC 1.1.1.3). Catalysed by homoserine dehydrogenase: DJ46_1391, DJ46_773, DJ46_4300.

This pathway is Lysine biosynthesis - Bacillus anthracis Vollum.
KEGG pathway banv00300
Class: Metabolism > Amino acid metabolism

[Modules complete in this genome]
- Lysine biosynthesis, DAP aminotransferase pathway, aspartate => lysine (M00527)
- Lysine biosynthesis, acetyl-DAP pathway, aspartate => lysine (M00525)
